KBase model GCF_000184745.1: Phenylalanine, tyrosine and tryptophan biosynthesis
Organism: Variovorax paradoxus EPS
19 reactions and 23 genes.
The model file names no subsystems; reactions are grouped by the subsystem or pathway that their identifiers have in BiGG, VMH, KEGG or MetaCyc, so a group may be only a fragment of its pathway.

1. ATP:shikimate 3-phosphotransferase (rxn01739_c0), EC 2.7.1.71
   ATP + Shikimate ⇌ ADP + H+ + 3-phosphoshikimate  (cytosol)
   Genes: VARPA_RS06140

2. Phosphoenolpyruvate:3-phosphoshikimate 5-O-(1-carboxyvinyl)-transferase (rxn02476_c0), EC 2.5.1.19
   Phosphoenolpyruvate + 3-phosphoshikimate ⇌ Phosphate + 5-O--1-Carboxyvinyl-3-phosphoshikimate  (cytosol)
   Genes: VARPA_RS08920

3. 5-O-(1-Carboxyvinyl)-3-phosphoshikimate phosphate-lyase (chorismate-forming) (rxn01255_c0), EC 4.2.3.5
   5-O--1-Carboxyvinyl-3-phosphoshikimate → Phosphate + Chorismate  (cytosol)
   Genes: VARPA_RS11370

4. Chorismate pyruvate-lyase (amino-accepting) (rxn00727_c0), EC 4.1.3.27
   L-Glutamine + Chorismate → Pyruvate + L-Glutamate + H+ + Anthranilate  (cytosol)
   Genes: VARPA_RS03135 and VARPA_RS03125

5. N-(5-Phospho-D-ribosyl)anthranilate:pyrophosphate phosphoribosyl-transferase (rxn00791_c0), EC 2.4.2.18
   Anthranilate + PRPP → PPi + H+ + N-5-phosphoribosyl-anthranilate  (cytosol)
   Genes: VARPA_RS03150

6. N-(5-Phospho-beta-D-ribosyl)anthranilate ketol-isomerase (rxn02508_c0), EC 5.3.1.24
   N-5-phosphoribosyl-anthranilate ⇌ 1-(2-carboxyphenylamino)-1-deoxyribulose 5-phosphate  (cytosol)
   Genes: VARPA_RS07810

7. 1-(2-Carboxyphenylamino)-1-deoxy-D-ribulose-5-phosphate carboxy-lyase(cyclizing) (rxn02507_c0), EC 4.1.1.48
   H+ + 1-(2-carboxyphenylamino)-1-deoxyribulose 5-phosphate → H2O + CO2 + Indoleglycerol phosphate  (cytosol)
   Genes: VARPA_RS03155

8. (1S,2R)-1-C-(indol-3-yl)glycerol 3-phosphate D-glyceraldehyde-3-phosphate-lyase (rxn01682_c0), EC 4.1.2.8, 4.2.1.20
   Indoleglycerol phosphate ⇌ Glyceraldehyde3-phosphate + indol  (cytosol)
   Genes: VARPA_RS07800 and VARPA_RS07805

9. L-serine hydro-lyase (adding indole; L-tryptophan-forming) (rxn00474_c0), EC 4.2.1.122, 4.2.1.20
   L-Serine + indol → H2O + L-Tryptophan  (cytosol)
   Genes: VARPA_RS07800 and VARPA_RS07805

10. Chorismate pyruvatemutase (rxn01256_c0), EC 5.4.99.5
   Chorismate → Prephenate  (cytosol)
   Genes: VARPA_RS14650

11. Prephenate:NAD+ oxidoreductase(decarboxylating) (rxn01268_c0), EC 1.3.1.12
   NAD + Prephenate → NADH + CO2 + p-hydroxyphenylpyruvate  (cytosol)
   Genes: VARPA_RS08925

12. Prephenate:NADP+ oxidoreductase(decarboxylating) (rxn01269_c0), EC 1.3.1.13
   NADP + Prephenate → NADPH + CO2 + p-hydroxyphenylpyruvate  (cytosol)
   Genes: VARPA_RS08925

13. prephenate hydro-lyase (decarboxylating; phenylpyruvate-forming) (rxn01000_c0), EC 4.2.1.51, 4.2.1.91
   H+ + Prephenate → H2O + CO2 + Phenylpyruvate  (cytosol)
   Genes: VARPA_RS08930 or VARPA_RS27050

14. L-arogenate:2-oxoglutarate aminotransferase (rxn01270_c0), EC 2.6.1.57, 2.6.1.78
   Oxaloacetate + Pretyrosine ⇌ L-Aspartate + Prephenate  (cytosol)
   Genes: VARPA_RS02360

15. chorismate pyruvate-lyase (amino-accepting; anthranilate-forming) (rxn00726_c0), EC 4.1.3.27
   NH3 + Chorismate → H2O + Pyruvate + H+ + Anthranilate  (cytosol)
   Genes: VARPA_RS03135 and VARPA_RS03125

16. Shikimate:NADP+ 3-oxidoreductase (rxn01740_c0), EC 1.1.1.25, 1.1.1.282
   NADP + Shikimate ⇌ NADPH + H+ + 3-Dehydroshikimate  (cytosol)
   Genes: VARPA_RS11505 and VARPA_RS04945 and VARPA_RS11510

17. Phosphoenolpyruvate:D-erythrose-4-phosphate C-(1-carboxyvinyl)transferase (phosphate hydrolysing, 2-carboxy-2-oxoethyl-forming) (rxn01332_c0), EC 2.5.1.54, 4.1.2.15
   H2O + Phosphoenolpyruvate + D-Erythrose4-phosphate → Phosphate + DAHP  (cytosol)
   Genes: VARPA_RS04990 and VARPA_RS24400

18. 2-Dehydro-3-deoxy-D-arabino-heptonate 7-phosphate phosphate-lyase (cyclyzing) (rxn02212_c0), EC 4.2.3.4
   DAHP → Phosphate + 5-Dehydroquinate  (cytosol)
   Genes: VARPA_RS06145

19. 3-Dehydroquinate hydro-lyase (rxn02213_c0), EC 4.2.1.10
   5-Dehydroquinate → H2O + 3-Dehydroshikimate  (cytosol)
   Genes: VARPA_RS03575 and VARPA_RS09425